Lactobacillus fermentum 28-3-CHN (Tjmoutinho/Lactobacillus): alpha-Linolenic acid metabolism
Organism: Limosilactobacillus fermentum
3 reactions and 1 gene.
The model file names no subsystems; reactions are grouped by the subsystem or pathway that their identifiers have in BiGG, VMH, KEGG or MetaCyc, so a group may be only a fragment of its pathway.

- NAD + 3-Hydroxy-OPC8-CoA ⇌ NADH + H+ + 3-Oxo-OPC8-CoA in the cytosol. rxn07680 (EC 1.1.1.211, 1.1.1.35), encoded by 575599_._3_._peg_._113.
- NAD + 3-Hydroxy-OPC4-CoA ⇌ NADH + H+ + 3-Oxo-OPC4-CoA in the cytosol. rxn07688 (EC 1.1.1.211, 1.1.1.35), encoded by 575599_._3_._peg_._113.
- NAD + 3-Hydroxy-OPC6-CoA ⇌ NADH + H+ + 3-Oxo-OPC6-CoA in the cytosol. rxn07684 (EC 1.1.1.211, 1.1.1.35), encoded by 575599_._3_._peg_._113.